One subsystem of blankName (saracardoso/Metabolic_Models), a genome-scale metabolic model of Homo sapiens: 21 reactions and 78 genes.

reaction | equation | compartment | EC | gene rule | PMID
MAR00787 | glucosylceramide pool + H2O -> ceramide pool + glucose | lysosome | 3.2.1.45 | GBA1 or SAPCD1 | - Closed in the default model.
MAR00794 | dehydroepiandrosterone sulfate + H2O -> dehydroepiandrosterone + H+ + sulfate | cytosol | 3.1.6.2 | STS | - Closed in the default model.
MAR00797 | H2O + SM pool -> ceramide pool + H+ + phosphocholine | lysosome | 3.1.4.12 | SMPD3 or SMPD2 or SMPD4 or SMPD1 or ENPP7 | - Closed in the default model.
MAR00808 | globoside + H2O -> globotriaosylceramide + N-acetylgalactosamine | lysosome | 3.2.1.52 | HEXB or HEXD or HEXA | -
MAR00804 | globotriaosylceramide + H2O -> galactose + LacCer pool | lysosome | 3.2.1.52 | HEXB or HEXD or HEXA | -
MAR00832 | GM1 + H2O -> galactose + GM2 | lysosome | 3.2.1.23 | LCT and GLB1L and GLB1 and TMPPE | - Closed in the default model.
MAR00835 | GM2 + GM2A -> GM2A-GM2 | lysosome | - | GM2A | -
MAR00836 | GM2A-GM2 + H2O -> GM2A + GM3 + N-acetylgalactosamine | lysosome | 3.2.1.52 | HEXB or HEXD or HEXA | -
MAR00826 | GM3 + H2O -> LacCer pool + N-acetylneuraminate | lysosome | 3.2.1.18 | NEU2 or NEU3 or NEU4 or NEU1 | -
MAR00914 | H2O + psychosine -> galactose + sphingosine | lysosome | 3.2.1.46 | GALC | 8281145
MAR00919 | ceramide pool + UDP-galactose -> D-galactosyl-N-acylsphingosine + H+ + UDP | cytosol | 2.4.1.45 | UGT8 | 9125199, 423891, 423891, 423891, 9125199, 9125199
MAR00924 | D-galactosyl-N-acylsphingosine + UDP-galactose -> digalactosylceramide + H+ + UDP | cytosol | 2.4.1.- | GLT8D1 or B4GALT7 or PIGV or PIGB or POMGNT1 or B4GALT1 or UGGT2 or GALNTL5 or GALNT7 or B4GALT2 or A4GNT or B4GALT6 or PIGZ or GLT8D2 or B4GALT4 or GCNT7 or STT3A or UGGT1 or B4GALNT3 or PIGM or OGT or GBGT1 or B3GNT7 or B4GALT5 or B4GALT3 or B3GALT2 or B3GALNT2 or POGLUT1 or STT3B or B4GALNT2 or MGAT5B or B3GNT2 or B3GALT1 or FUT9 or POFUT3 or QTGAL or B3GNT4 or B3GNT5 or B3GNT8 or B3GNT3 or FUT7 or B4GALNT4 or B3GALT5 or B3GLCT or ALG1L1P or FUT4 or POFUT4 or B3GNT6 or GLT6D1 or MGAT4D or B3GNT9 or ALG1L2 | 7930586, 7930586, 7930586 Closed in the default model.
MAR00920 | ceramide pool + UDP-galactose -> D-galactosyl-N-acylsphingosine + H+ + UDP | Golgi apparatus | 2.4.1.45 | UGT8 | 9125199, 423891, 423891, 423891, 9125199, 9125199 Closed in the default model.
MAR00925 | D-galactosyl-N-acylsphingosine + UDP-galactose -> digalactosylceramide + H+ + UDP | Golgi apparatus | 2.4.1.- | GLT8D1 or B4GALT7 or PIGV or PIGB or POMGNT1 or B4GALT1 or UGGT2 or GALNTL5 or GALNT7 or B4GALT2 or A4GNT or B4GALT6 or PIGZ or GLT8D2 or B4GALT4 or GCNT7 or STT3A or UGGT1 or B4GALNT3 or PIGM or OGT or GBGT1 or B3GNT7 or B4GALT5 or B4GALT3 or B3GALT2 or B3GALNT2 or POGLUT1 or STT3B or B4GALNT2 or MGAT5B or B3GNT2 or B3GALT1 or FUT9 or POFUT3 or QTGAL or B3GNT4 or B3GNT5 or B3GNT8 or B3GNT3 or FUT7 or B4GALNT4 or B3GALT5 or B3GLCT or ALG1L1P or FUT4 or POFUT4 or B3GNT6 or GLT6D1 or MGAT4D or B3GNT9 or ALG1L2 | 7930586, 7930586, 7930586 Closed in the default model.
MAR00921 | ceramide pool + UDP-galactose -> D-galactosyl-N-acylsphingosine + H+ + UDP | endoplasmic reticulum | 2.4.1.45 | UGT8 | 9125199, 423891, 423891, 423891, 9125199, 9125199 Closed in the default model.
MAR00926 | glucosylceramide pool + UDP-galactose -> H+ + LacCer pool + UDP | cytosol | 2.4.1.- | GLT8D1 or B4GALT7 or PIGV or PIGB or POMGNT1 or B4GALT1 or UGGT2 or GALNTL5 or GALNT7 or B4GALT2 or A4GNT or B4GALT6 or PIGZ or GLT8D2 or B4GALT4 or GCNT7 or STT3A or UGGT1 or B4GALNT3 or PIGM or OGT or GBGT1 or B3GNT7 or B4GALT5 or B4GALT3 or B3GALT2 or B3GALNT2 or POGLUT1 or STT3B or B4GALNT2 or MGAT5B or B3GNT2 or B3GALT1 or FUT9 or POFUT3 or QTGAL or B3GNT4 or B3GNT5 or B3GNT8 or B3GNT3 or FUT7 or B4GALNT4 or B3GALT5 or B3GLCT or ALG1L1P or FUT4 or POFUT4 or B3GNT6 or GLT6D1 or MGAT4D or B3GNT9 or ALG1L2 | 11172001, 11172001, 11172001 Closed in the default model.
N-Acylsphingosine Galactosyltransferase | UDP-galactose + ceramide pool -> H+ + UDP + D-galactosyl-N-acylsphingosine | extracellular | 2.4.1.47 | - | 423891, 9125199 Closed in the default model.
N-Acylsphingosine Galactosyltransferase | UDP-galactose + ceramide pool -> H+ + UDP + D-galactosyl-N-acylsphingosine | nucleus | 2.4.1.47 | - | 423891, 9125199 Closed in the default model.
MAR00790 | H2O + sulfatide -> D-galactosyl-N-acylsphingosine + H+ + sulfate | lysosome | 3.1.6.8 | ARSD or ARSA or ARSL | - Closed in the default model.
MAR00792 | D-galactosyl-N-acylsphingosine + PAPS -> H+ + PAP + sulfatide | lysosome | 2.8.2.11 | GAL3ST1 | - Closed in the default model.
MAR00793 | D-galactosyl-N-acylsphingosine + H2O -> ceramide pool + glucose | lysosome | 3.2.1.46 | GALC | -

Subsystem: Glycosphingolipid metabolism